One subsystem of Path2Models BMID000000140584, a genome-scale metabolic model of Clostridium botulinum BKT015925: 26 reactions and 27 genes.
The model assigns no subsystems; reactions are grouped by the KEGG pathway of their KEGG reaction, so a group may be only a fragment of its pathway. Arrows are two-way because the pipeline did not curate directions.

- alpha-D-glucose 6-phosphate(2-) <=> alpha-D-glucose 1-phosphate(2-) in the intracellular. alpha-D-Glucose 1-phosphate 1,6-phosphomutase (EC 5.4.2.10, 5.4.2.2, 5.4.2.5, 5.4.2.6, 5.4.2.8), encoded by CbC4_0988 or MetaCyc_GHKW_1020_MONOMER. KEGG R00959.
- H(+) + diphosphate(3-) + UDP-D-glucose(2-) <=> H(+) + UTP (3-) + alpha-D-glucose 1-phosphate(2-) in the intracellular. UTP:alpha-D-glucose-1-phosphate uridylyltransferase (EC 2.7.7.9), encoded by CbC4_0721 or CbC4_0990 or MetaCyc_GHKW_745_MONOMER or MetaCyc_GHKW_1022_MONOMER. KEGG R00289.
- alpha-D-galactose 1-phosphate(2-) + UDP-D-glucose(2-) <=> alpha-D-glucose 1-phosphate(2-) + UDP-alpha-D-galactose in the intracellular. UDP-glucose:alpha-D-galactose-1-phosphate uridylyltransferase (EC 2.7.7.12), encoded by CbC4_0352 or MetaCyc_GHKW_375_MONOMER. KEGG R00955.
- UDP-D-glucose(2-) <=> UDP-alpha-D-galactose in the intracellular. UDP-glucose 4-epimerase (EC 5.1.3.2), encoded by CbC4_0348 or MetaCyc_GHKW_1032_MONOMER or MetaCyc_GHKW_1150_MONOMER or MetaCyc_GHKW_371_MONOMER. KEGG R00291.
- H(+) + diphosphate(3-) + UDP-alpha-D-galactose <=> H(+) + UTP (3-) + alpha-D-galactose 1-phosphate(2-) in the intracellular. UTP:alpha-D-galactose-1-phosphate uridylyltransferase (EC 2.7.7.10), encoded by CbC4_0352 or MetaCyc_GHKW_375_MONOMER. KEGG R00502.
- H(+) + alpha-D-galactose 1-phosphate(2-) + ADP <=> ATP + D-galactopyranose in the intracellular. ATP:D-galactose 1-phosphotransferase (EC 2.7.1.6), encoded by CbC4_0350. KEGG R01092.
- raffinose + D-galactopyranose <=> stachyose + H2O in the intracellular. R03634 (EC 3.2.1.22), encoded by CbC4_0354. KEGG R03634, R06152.
- melibiose + D-galactopyranose <=> manninotriose + H2O in the intracellular. R05549 (EC 3.2.1.22), encoded by CbC4_0354. KEGG R05549, R06096.
- H2O + raffinose <=> sucrose + D-galactopyranose in the intracellular. Raffinose galactohydrolase (EC 3.2.1.22), encoded by CbC4_0354. KEGG R01103, R06070.
- H2O + 3-beta-D-galactosyl-sn-glycerol <=> alditol + D-galactopyranose in the intracellular. Galactosylglycerol galactohydrolase (EC 3.2.1.22), encoded by CbC4_0354. KEGG R01104.
- H2O + Epimelibiose <=> D-mannopyranose + D-galactopyranose in the intracellular. Epimelibiose galactohydrolase (EC 3.2.1.22), encoded by CbC4_0354. KEGG R01329, R06142.
- H2O + 1-O-β-D-glucopyranosyl-D-mannitol <=> D-glucitol + D-galactopyranose in the intracellular. Melibiitol galactohydrolase (EC 3.2.1.22), encoded by CbC4_0354. KEGG R02926.
- H2O + alpha-D-galactosyl-(1->3)-1D-myo-inositol <=> myo-inositol + D-galactopyranose in the intracellular. 3-O-alpha-D-Galactosyl-1D-myo-inositol galactohydrolase (EC 3.2.1.22), encoded by CbC4_0354. KEGG R01194, R06093.
- melibiose + H2O <=> D-glucopyranose + D-galactopyranose in the intracellular. melibiose galactohydrolase (EC 3.2.1.20, 3.2.1.22), encoded by CbC4_0354. KEGG R01101, R06091.
- sucrose + H2O <=> beta-D-fructofuranose + D-glucopyranose in the intracellular. sucrose glucohydrolase (EC 3.2.1.10, 3.2.1.20, 3.2.1.26, 3.2.1.48), encoded by CbC4_0088. KEGG R00801, R06087.
- 2 H(+) + D-tagatose 1,6-bisphosphate + UDP <=> UTP (3-) + D-tagatofuranose 6-phosphate(2-) in the intracellular. UTP:D-Tagatose 6-phosphate 1-phosphotransferase (EC 2.7.1.11), encoded by CbC4_0446 or CbC4_2050. KEGG R03238.
- H(+) + D-tagatose 1,6-bisphosphate + ADP <=> ATP + D-tagatofuranose 6-phosphate(2-) in the intracellular. ATP:D-tagatose-6-phosphate 1-phosphotransferase (EC 2.7.1.11, 2.7.1.144, 2.7.1.145, 2.7.1.56), encoded by CbC4_2050 or CbC4_0446 or MetaCyc_GHKW_2084_MONOMER. KEGG R03236.
- 2 H(+) + D-tagatose 1,6-bisphosphate + CDP <=> CTP(3-) + D-tagatofuranose 6-phosphate(2-) in the intracellular. CTP:D-Tagatose 6-phosphate 1-phosphotransferase (EC 2.7.1.11), encoded by CbC4_0446 or CbC4_2050. KEGG R03237.
- 2 H(+) + D-tagatose 1,6-bisphosphate + IDP <=> ITP(3-) + D-tagatofuranose 6-phosphate(2-) in the intracellular. ITP:D-Tagatose 6-phosphate 1-phosphotransferase (EC 2.7.1.11), encoded by CbC4_0446 or CbC4_2050. KEGG R03239.
- H(+) + alpha-D-glucose 6-phosphate(2-) + ADP <=> ATP + alpha-D-glucose in the intracellular. ATP:alpha-D-glucose 6-phosphotransferase (EC 2.7.1.1, 2.7.1.2), encoded by CbC4_1285. KEGG R01786.
- H2O + alpha-D-glucose 6-phosphate(2-) <=> phosphate + alpha-D-glucose in the intracellular. alpha-D-Glucose 6-phosphate phosphohydrolase (EC 3.1.3.9), encoded by CbC4_1285. KEGG R01788.
- 2 H(+) + galactitol 1-phosphate + Protein histidine <=> galactitol + Protein N(pi)-phospho-L-histidine in the intracellular. Protein-N(pai)-phosphohistidine:sugar N(pai)-phosphotransferase (EC 2.7.1.69), encoded by CbC4_0861. KEGG R05570.
- 2 H(+) + Protein histidine + N-acetyl-D-galactosamine 6-phosphate <=> N-acetyl-D-galactosamine + Protein N(pi)-phospho-L-histidine in the intracellular. Protein-N(pai)-phosphohistidine:N-Acetyl-D-galactosamine N(pai)-phosphotransferase (EC 2.7.1.69), encoded by CbC4_1691 or CbC4_1692 or CbC4_1693 or CbC4_1694. KEGG R08366.
- 2 H(+) + D-galactosamine 6-phosphate + Protein histidine <=> Protein N(pi)-phospho-L-histidine + D-Chondrosamine in the intracellular. Protein-N(pai)-phosphohistidine:D-Galactosamine N(pai)-phosphotransferase (EC 2.7.1.69), encoded by CbC4_1691. KEGG R08367.
- D-tagatose 1,6-bisphosphate <=> D-glyceraldehyde 3-phosphate + glycerone phosphate in the intracellular. D-tagatose 1,6-bisphosphate D-glyceraldehyde-3-phosphate-lyase (glycerone-phosphate-forming) (EC 4.1.2.40), encoded by CbC4_2051. KEGG R01069.
- H2O + N-acetyl-D-galactosamine 6-phosphate <=> acetate + D-galactosamine 6-phosphate in the intracellular. N-acetyl-D-galactosamine 6-phosphate amidohydrolase (EC 3.5.1.25), encoded by MetaCyc_GHKW_670_MONOMER or MetaCyc_GHKW_2086_MONOMER. KEGG R05168.

Subsystem: Galactose metabolism